AGORA2 Escherichia coli P0304816 9: Aminosugar metabolism
Organism: Escherichia coli P0304816 9
13 reactions and 12 genes.

1. N-Acetylneuraminate lyase (ACNML), EC 4.1.3.3
   N-acetylneuraminate => N-acetyl-D-mannosamine + Pyruvate  (cytosol)
   Genes: ECP03048169_RS17620

2. N-Acetyl-D-Mannosamine Kinase (AMANK), EC 2.7.1.60
   N-acetyl-D-mannosamine + ATP => N-acetyl-D-mannosamine 6-phosphate(2-) + ADP + H+  (cytosol)
   Genes: ECP03048169_RS17605

3. N-acetylmannosamine 6-phosphate epimerase (AMANAPEr), EC 5.1.3.9
   N-acetyl-D-mannosamine 6-phosphate(2-) <=> N-acetyl-D-glucosamine 6-phosphate(2-)  (cytosol)
   Genes: ECP03048169_RS17610

4. N-Acetylglucosamine-6-Phosphate Deacetylase (AGDC), EC 3.5.1.25
   N-acetyl-D-glucosamine 6-phosphate(2-) + H2O => Acetate + D-Glucosamine 6-phosphate  (cytosol)
   Genes: ECP03048169_RS03655

5. Glucosamine-6-Phosphate Deaminase (G6PDA), EC 3.5.99.6
   D-Glucosamine 6-phosphate + H2O => D-Fructose 6-phosphate + Ammonium  (cytosol)
   Genes: ECP03048169_RS03660

6. Glutamine-Fructose-6-Phosphate Transaminase (GF6PTA), EC 2.6.1.16
   D-Fructose 6-phosphate + L-glutamine => D-Glucosamine 6-phosphate + L-glutamate  (cytosol)
   Genes: 1116185.3.4039.peg

7. UDP-N-acetyl-D-glucosamine 2-epimerase (Hydrolysis) (UAG2EMA), EC 3.2.1.183, 5.1.3.14, 5.1.3.7
   H2O + UDP-N-acetyl-alpha-D-glucosamine(2-) <=> N-acetyl-D-mannosamine + H+ + UDP  (cytosol)
   Genes: ECP03048169_RS20790

8. UDP-N-Acetylglucosamine Diphosphorylase (UAGDP), EC 2.7.7.23
   N-Acetyl-D-glucosamine 1-phosphate + H+ + UTP => Diphosphate + UDP-N-acetyl-alpha-D-glucosamine(2-)  (cytosol)
   Genes: 1116185.3.4040_5_4.peg

9. UDP-N-acetylglucosamine 2-epimerase (UAG2E), EC 5.1.3.14
   UDP-N-acetyl-alpha-D-glucosamine(2-) <=> UDP-N-acetyl-D-mannosamine  (cytosol)
   Genes: ECP03048169_RS20790

10. UDP-N-acetyl-D-mannosamine oxidoreductase (UACMAMO), EC 1.1.1.336
   H2O + 2 NAD+ + UDP-N-acetyl-D-mannosamine => 3 H+ + 2 NADH + UDP-N-acetyl-D-mannosaminouronate  (cytosol)
   Genes: ECP03048169_RS20795

11. UDP-N-Acetylglucosamine 4-Epimerase (UAG4E), EC 5.1.3.7
   UDP-N-acetyl-alpha-D-glucosamine(2-) <=> UDP-N-acetyl-D-galactosamine(2-)  (cytosol)
   Genes: ECP03048169_RS04475 or ECP03048169_RS04475

12. UDP-N-acetylglucosamine acyltransferase (UAGAAT), EC 2.3.1.129
   (R)-3-Hydroxytetradecanoyl-[acyl-carrier protein] + UDP-N-acetyl-alpha-D-glucosamine(2-) <=> acyl carrier protein + UDP-3-O-(3-hydroxytetradecanoyl)-N-acetylglucosamine  (cytosol)
   Genes: ECP03048169_RS00805

13. UDP-N-acetylglucosamine 1-carboxyvinyltransferase (EC 2.5.1.7) (UAGCVT_r)
   Phosphoenolpyruvate + UDP-N-acetyl-alpha-D-glucosamine(2-) <=> phosphate + UDP-N-acetyl-3-O-(1-carboxyvinyl)-D-glucosamine  (cytosol)
   Genes: ECP03048169_RS17470